One subsystem of blankName (saracardoso/Metabolic_Models), a genome-scale metabolic model of Homo sapiens: 4034 reactions and 586 genes (part 21 of 21).

reaction | equation | compartment | EC | gene rule | PMID
Transport of Sphingomyelin (D18:1/17:0) | Sm (D18:1/17:0), Sphingomyelin [cytosol] -> Sm (D18:1/17:0), Sphingomyelin [extracellular] | several | 2.3.1.13 | - | - Closed in the default model.
Transport of Sphingomyelin (D18:1/17:0), Vescicular | Sm (D18:1/17:0), Sphingomyelin [extracellular] -> Sm (D18:1/17:0), Sphingomyelin [cytosol] | several | 3.6.3.1 | - | 11581500, 10856719 Closed in the default model.
Transport of Sphingomyelin (D18:1/17:0), Active | ATP [cytosol] + H2O [cytosol] + Sm (D18:1/17:0), Sphingomyelin [cytosol] -> ADP [cytosol] + H+ [cytosol] + Pi [cytosol] + Sm (D18:1/17:0), Sphingomyelin [extracellular] | several | 3.6.3.44 | ABCB1 or ABCC1 | - Closed in the default model.
Transport of Sphingomyelin (D18:1/18:0) | Sm (D18:1/18:0), Sphingomyelin [cytosol] -> Sm (D18:1/18:0), Sphingomyelin [extracellular] | several | - | - | - Closed in the default model.
Transport of Sphingomyelin (D18:1/18:0), Vescicular | Sm (D18:1/18:0), Sphingomyelin [extracellular] -> Sm (D18:1/18:0), Sphingomyelin [cytosol] | several | - | - | 11581500, 10856719 Closed in the default model.
Transport of Sphingomyelin (D18:1/18:0), Active | ATP [cytosol] + H2O [cytosol] + Sm (D18:1/18:0), Sphingomyelin [cytosol] -> ADP [cytosol] + H+ [cytosol] + Pi [cytosol] + Sm (D18:1/18:0), Sphingomyelin [extracellular] | several | 3.6.3.44 | ABCB1 or ABCC1 | - Closed in the default model.
Transport of Sphingomyelin (D18:1/18:1) | Sm (D18:1/18:1), Sphingomyelin [cytosol] -> Sm (D18:1/18:1), Sphingomyelin [extracellular] | several | - | - | - Closed in the default model.
Transport of Sphingomyelin (D18:1/18:1), Vescicular | Sm (D18:1/18:1), Sphingomyelin [extracellular] -> Sm (D18:1/18:1), Sphingomyelin [cytosol] | several | - | - | 11581500, 10856719 Closed in the default model.
Transport of Sphingomyelin (D18:1/18:1), Active | ATP [cytosol] + H2O [cytosol] + Sm (D18:1/18:1), Sphingomyelin [cytosol] -> ADP [cytosol] + H+ [cytosol] + Pi [cytosol] + Sm (D18:1/18:1), Sphingomyelin [extracellular] | several | 3.6.3.44 | ABCB1 or ABCC1 | - Closed in the default model.
Transport of Sphingomyelin (D18:1/20:0) | Sm (D18:1/20:0), Sphingomyelin [cytosol] -> Sm (D18:1/20:0), Sphingomyelin [extracellular] | several | - | - | - Closed in the default model.
Transport of Sphingomyelin (D18:1/20:0), Vescicular | Sm (D18:1/20:0), Sphingomyelin [extracellular] -> Sm (D18:1/20:0), Sphingomyelin [cytosol] | several | - | - | 11581500, 10856719 Closed in the default model.
Transport of Sphingomyelin (D18:1/20:0), Active | ATP [cytosol] + H2O [cytosol] + Sm (D18:1/20:0), Sphingomyelin [cytosol] -> ADP [cytosol] + H+ [cytosol] + Pi [cytosol] + Sm (D18:1/20:0), Sphingomyelin [extracellular] | several | 3.6.3.44 | ABCB1 or ABCC1 | - Closed in the default model.
Transport of Sphingomyelin (D18:1/20:1) | Sm (D18:1/20:1), Sphingomyelin [cytosol] -> Sm (D18:1/20:1), Sphingomyelin [extracellular] | several | - | - | - Closed in the default model.
Transport of Sphingomyelin (D18:1/20:1), Vescicular | Sm (D18:1/20:1), Sphingomyelin [extracellular] -> Sm (D18:1/20:1), Sphingomyelin [cytosol] | several | - | - | 11581500, 10856719 Closed in the default model.
Transport of Sphingomyelin (D18:1/20:1), Active | ATP [cytosol] + H2O [cytosol] + Sm (D18:1/20:1), Sphingomyelin [cytosol] -> ADP [cytosol] + H+ [cytosol] + Pi [cytosol] + Sm (D18:1/20:1), Sphingomyelin [extracellular] | several | 3.6.3.44 | ABCB1 or ABCC1 | - Closed in the default model.
Transport of Sphingomyelin (D18:1/21:0) | Sm (D18:1/21:0), Sphingomyelin [cytosol] -> Sm (D18:1/21:0), Sphingomyelin [extracellular] | several | - | - | - Closed in the default model.
Transport of Sphingomyelin (D18:1/21:0), Vescicular | Sm (D18:1/21:0), Sphingomyelin [extracellular] -> Sm (D18:1/21:0), Sphingomyelin [cytosol] | several | - | - | 11581500, 10856719 Closed in the default model.
Transport of Sphingomyelin (D18:1/21:0), Active | ATP [cytosol] + H2O [cytosol] + Sm (D18:1/21:0), Sphingomyelin [cytosol] -> ADP [cytosol] + H+ [cytosol] + Pi [cytosol] + Sm (D18:1/21:0), Sphingomyelin [extracellular] | several | 3.6.3.44 | ABCB1 or ABCC1 | - Closed in the default model.
Transport of Sphingomyelin (D18:1/22:0) | Sm (D18:1/22:0), Sphingomyelin [cytosol] -> Sm (D18:1/22:0), Sphingomyelin [extracellular] | several | - | - | - Closed in the default model.
Transport of Sphingomyelin (D18:1/22:0), Vescicular Transport | Sm (D18:1/22:0), Sphingomyelin [extracellular] -> Sm (D18:1/22:0), Sphingomyelin [cytosol] | several | - | - | 11581500, 10856719 Closed in the default model.
Transport of Sphingomyelin (D18:1/22:0), Active Transport | ATP [cytosol] + H2O [cytosol] + Sm (D18:1/22:0), Sphingomyelin [cytosol] -> ADP [cytosol] + H+ [cytosol] + Pi [cytosol] + Sm (D18:1/22:0), Sphingomyelin [extracellular] | several | 3.6.3.44 | ABCB1 or ABCC1 | - Closed in the default model.
Transport of Sphingomyelin (D18:1/22:1) | Sm (D18:1/22:1), Sphingomyelin [cytosol] -> Sm (D18:1/22:1), Sphingomyelin [extracellular] | several | 2.3.1.13 | - | - Closed in the default model.
Transport of Sphingomyelin (D18:1/22:1), Vescicular | Sm (D18:1/22:1), Sphingomyelin [extracellular] -> Sm (D18:1/22:1), Sphingomyelin [cytosol] | several | - | - | 11581500, 10856719 Closed in the default model.
Transport of Sphingomyelin (D18:1/22:1), Active | ATP [cytosol] + H2O [cytosol] + Sm (D18:1/22:1), Sphingomyelin [cytosol] -> ADP [cytosol] + H+ [cytosol] + Pi [cytosol] + Sm (D18:1/22:1), Sphingomyelin [extracellular] | several | 3.6.3.44 | ABCB1 or ABCC1 | - Closed in the default model.
Transport of Sphingomyelin (D18:1/23:0) | Sm (D18:1/23:0), Sphingomyelin [cytosol] -> Sm (D18:1/23:0), Sphingomyelin [extracellular] | several | - | - | - Closed in the default model.
Transport of Sphingomyelin (D18:1/23:0), Vescicular | Sm (D18:1/23:0), Sphingomyelin [extracellular] -> Sm (D18:1/23:0), Sphingomyelin [cytosol] | several | - | - | 11581500, 10856719 Closed in the default model.
Transport of Sphingomyelin (D18:1/23:0), Active | ATP [cytosol] + H2O [cytosol] + Sm (D18:1/23:0), Sphingomyelin [cytosol] -> ADP [cytosol] + H+ [cytosol] + Pi [cytosol] + Sm (D18:1/23:0), Sphingomyelin [extracellular] | several | 3.6.3.44 | ABCB1 or ABCC1 | - Closed in the default model.
Transport of Sphingomyelin (D18:0/24:0) | Sm (D18:0/24:0), Sphingomyelin [cytosol] -> Sm (D18:0/24:0), Sphingomyelin [extracellular] | several | - | - | - Closed in the default model.
Transport of Sphingomyelin (D18:0/24:0), Vescicular Transport | Sm (D18:0/24:0), Sphingomyelin [extracellular] -> Sm (D18:0/24:0), Sphingomyelin [cytosol] | several | - | - | 11581500, 10856719 Closed in the default model.
Transport of Sphingomyelin (D18:0/24:0), Active Transport | ATP [cytosol] + H2O [cytosol] + Sm (D18:0/24:0), Sphingomyelin [cytosol] -> ADP [cytosol] + H+ [cytosol] + Pi [cytosol] + Sm (D18:0/24:0), Sphingomyelin [extracellular] | several | 3.6.3.44 | ABCB1 or ABCC1 | - Closed in the default model.
Transport of Sphingomyelin (D18:0/25:0) | Sm (D18:0/25:0), Sphingomyelin [cytosol] -> Sm (D18:0/25:0), Sphingomyelin [extracellular] | several | - | - | - Closed in the default model.
Transport of Sphingomyelin (D18:0/25:0), Vescicular Transport | Sm (D18:0/25:0), Sphingomyelin [extracellular] -> Sm (D18:0/25:0), Sphingomyelin [cytosol] | several | - | - | 11581500, 10856719 Closed in the default model.
Transport of Sphingomyelin (D18:0/25:0), Active Transport | ATP [cytosol] + H2O [cytosol] + Sm (D18:0/25:0), Sphingomyelin [cytosol] -> ADP [cytosol] + H+ [cytosol] + Pi [cytosol] + Sm (D18:0/25:0), Sphingomyelin [extracellular] | several | 3.6.3.44 | ABCB1 or ABCC1 | - Closed in the default model.
Transport of 2-Hydroxy-Isocaproate, Extracellular, Uptake | 2-Hydroxy-Isocaproate [extracellular] -> 2-Hydroxy-Isocaproate [cytosol] | several | 3.6.3.44 | - | - Closed in the default model.
Transport of 2-Hydroxy-Isocaproate, Extracellular, Secretion | 2-Hydroxy-Isocaproate [cytosol] -> 2-Hydroxy-Isocaproate [extracellular] | several | - | - | - Closed in the default model.
Facilitated Diffusion via Aquaporin into Extracellular Space | methylamine [cytosol] <-> methylamine [extracellular] | several | 3.6.3.44 | AQP8 | 15948717
Transport via Proton Antiport (Ammonium Transporter Rh Type C Or Type B) into Extracellular Space | H+ [cytosol] + methylamine [extracellular] -> H+ [extracellular] + methylamine [cytosol] | several | - | RHBG or RHCG | - Closed in the default model.
Uptake via Octn2 Transporter into Extracellular Space | Na+ [extracellular] + hexadecenoylcarnitine(9) [extracellular] -> hexadecenoylcarnitine(9) [cytosol] + Na+ [cytosol] | several | - | SLC1A5 or SLC22A5 | 9685390, 11306651 Closed in the default model.
Passive Diffusion into Extracellular Space | hexadecenoylcarnitine(9) [cytosol] <-> hexadecenoylcarnitine(9) [extracellular] | several | - | - | 26037250
Transport As Vitamin D | calcitriol [extracellular] -> calcitriol [cytosol] | several | - | NPC1L1 or SCARB1 or CD36 | - Closed in the default model.
Assumed Passive Diffusion into Extracellular Space | calcitriol [cytosol] -> calcitriol [extracellular] | several | - | - | -
Transport of Apo B, Extracellular | apoB100 [cytosol] -> apoB100 [extracellular] | several | - | - | - Closed in the default model.
Transport of Apo B, Extracellular | apoB100 [extracellular] -> apoB100 [cytosol] | several | - | - | - Closed in the default model.
Transport of Apo C1, Extracellular | apoC1 [cytosol] -> apoC1 [extracellular] | several | - | - | - Closed in the default model.
Transport of Apo C1, Extracellular | apoC1 [extracellular] -> apoC1 [cytosol] | several | - | - | - Closed in the default model.
Transport of Apo C2, Extracellular | apoC2 [cytosol] -> apoC2 [extracellular] | several | - | - | - Closed in the default model.
Transport of Apo C2, Extracellular | apoC2 [extracellular] -> apoC2 [cytosol] | several | - | - | - Closed in the default model.
Transport of Apo C3, Extracellular | apoC3 [cytosol] -> apoC3 [extracellular] | several | - | - | - Closed in the default model.
Transport of Apo C3, Extracellular | apoC3 [extracellular] -> apoC3 [cytosol] | several | - | - | - Closed in the default model.
Transport of Apo E, Extracellular | apoE [cytosol] -> apoE [extracellular] | several | - | - | - Closed in the default model.
Transport of Apo E, Extracellular | apoE [extracellular] -> apoE [cytosol] | several | - | - | - Closed in the default model.
12-Dehydrocholic acid ABC bile acid transporter | ATP [cytosol] + H2O [cytosol] + 12-Dehydrocholic acid; 12-Oxodeoxycholic acid; 12oxo-3alpha,7alpha-Dihydroxy-5beta-cholan-24-oic acid [cytosol] -> ADP [cytosol] + H+ [cytosol] + Pi [cytosol] + 12-Dehydrocholic acid; 12-Oxodeoxycholic acid; 12oxo-3alpha,7alpha-Dihydroxy-5beta-cholan-24-oic acid [extracellular] | several | - | ABCC2 or ABCB11 or ABCC3 or ABCC4 | 25210150, 26579438, 23506869 Closed in the default model.
12-Dehydrocholic acid transport via bicarbonate countertransport | HCO3- [cytosol] + 12-Dehydrocholic acid; 12-Oxodeoxycholic acid; 12oxo-3alpha,7alpha-Dihydroxy-5beta-cholan-24-oic acid [extracellular] -> HCO3- [extracellular] + 12-Dehydrocholic acid; 12-Oxodeoxycholic acid; 12oxo-3alpha,7alpha-Dihydroxy-5beta-cholan-24-oic acid [cytosol] | several | - | SLCO1B3 or SLCO1B1 or SLC51A or SLC51B | 25210150, 26579438 Closed in the default model.
12-Dehydrocholic acid transport via sodium cotransport | 2 Na+ [extracellular] + 12-Dehydrocholic acid; 12-Oxodeoxycholic acid; 12oxo-3alpha,7alpha-Dihydroxy-5beta-cholan-24-oic acid [extracellular] -> 2 Na+ [cytosol] + 12-Dehydrocholic acid; 12-Oxodeoxycholic acid; 12oxo-3alpha,7alpha-Dihydroxy-5beta-cholan-24-oic acid [cytosol] | several | - | SLC10A1 or SLC10A2 | 25210150, 26579438 Closed in the default model.
3-Dehydrochenodeoxycholic acid ABC bile acid transporter | ATP [cytosol] + H2O [cytosol] + 3-Dehydrochenodeoxychollyc acid; 7oxo-3alpha-hydroxy-5beta-cholan-24-oic acid [cytosol] -> ADP [cytosol] + H+ [cytosol] + Pi [cytosol] + 3-Dehydrochenodeoxychollyc acid; 7oxo-3alpha-hydroxy-5beta-cholan-24-oic acid [extracellular] | several | - | ABCC2 or ABCB11 or ABCC3 or ABCC4 | 25210150, 26579438, 23506869 Closed in the default model.
3-Dehydrochenodeoxycholic acid transport via bicarbonate countertransport | HCO3- [cytosol] + 3-Dehydrochenodeoxychollyc acid; 7oxo-3alpha-hydroxy-5beta-cholan-24-oic acid [extracellular] -> HCO3- [extracellular] + 3-Dehydrochenodeoxychollyc acid; 7oxo-3alpha-hydroxy-5beta-cholan-24-oic acid [cytosol] | several | - | SLCO1B3 or SLCO1B1 or SLC51A or SLC51B | 25210150, 26579438 Closed in the default model.
3-Dehydrochenodeoxycholic acid transport via sodium cotransport | 2 Na+ [extracellular] + 3-Dehydrochenodeoxychollyc acid; 7oxo-3alpha-hydroxy-5beta-cholan-24-oic acid [extracellular] -> 2 Na+ [cytosol] + 3-Dehydrochenodeoxychollyc acid; 7oxo-3alpha-hydroxy-5beta-cholan-24-oic acid [cytosol] | several | - | SLC10A1 or SLC10A2 | 25210150, 26579438 Closed in the default model.
3-Dehydrocholic acid  ABC bile acid transporter | ATP [cytosol] + H2O [cytosol] + 3-Dehydrocholic acid; 3oxo-7alpha,12alpha-Dihydroxy-5beta-cholan-24-oic acid [cytosol] -> ADP [cytosol] + H+ [cytosol] + Pi [cytosol] + 3-Dehydrocholic acid; 3oxo-7alpha,12alpha-Dihydroxy-5beta-cholan-24-oic acid [extracellular] | several | - | ABCC2 or ABCB11 or ABCC3 or ABCC4 | 25210150, 26579438, 23506869 Closed in the default model.
3-Dehydrocholic acid  transport via bicarbonate countertransport | HCO3- [cytosol] + 3-Dehydrocholic acid; 3oxo-7alpha,12alpha-Dihydroxy-5beta-cholan-24-oic acid [extracellular] -> HCO3- [extracellular] + 3-Dehydrocholic acid; 3oxo-7alpha,12alpha-Dihydroxy-5beta-cholan-24-oic acid [cytosol] | several | - | SLCO1B3 or SLCO1B1 or SLC51A or SLC51B | 25210150, 26579438 Closed in the default model.
3-Dehydrocholic acid  transport via sodium cotransport | 2 Na+ [extracellular] + 3-Dehydrocholic acid; 3oxo-7alpha,12alpha-Dihydroxy-5beta-cholan-24-oic acid [extracellular] -> 2 Na+ [cytosol] + 3-Dehydrocholic acid; 3oxo-7alpha,12alpha-Dihydroxy-5beta-cholan-24-oic acid [cytosol] | several | - | SLC10A1 or SLC10A2 | 25210150, 26579438 Closed in the default model.
3-dehydro-deoxycholic acid ABC bile acid transporter | ATP [cytosol] + H2O [cytosol] + 3-dehydro-Deoxycholate [cytosol] -> ADP [cytosol] + H+ [cytosol] + Pi [cytosol] + 3-dehydro-Deoxycholate [extracellular] | several | - | ABCC2 or ABCB11 or ABCC3 | 25210150, 26579438 Closed in the default model.
3-dehydro-deoxycholic acid transport via bicarbonate countertransport | HCO3- [cytosol] + 3-dehydro-Deoxycholate [extracellular] -> HCO3- [extracellular] + 3-dehydro-Deoxycholate [cytosol] | several | - | SLCO1B3 or SLCO1B1 or SLC51A or SLC51B | 25210150, 26579438 Closed in the default model.
3-dehydro-deoxycholic acid transport via sodium cotransport | 2 Na+ [extracellular] + 3-dehydro-Deoxycholate [extracellular] -> 2 Na+ [cytosol] + 3-dehydro-Deoxycholate [cytosol] | several | - | SLC10A1 or SLC10A2 | 25210150, 26579438 Closed in the default model.
3-dehydro-lithocholic acid ABC bile acid transporter | ATP [cytosol] + H2O [cytosol] + 3-dehydro-Lithocholate [cytosol] -> ADP [cytosol] + H+ [cytosol] + Pi [cytosol] + 3-dehydro-Lithocholate [extracellular] | several | - | ABCC2 or ABCB11 or ABCC3 | 25210150, 26579438 Closed in the default model.
3-dehydro-lithocholic acid transport via bicarbonate countertransport | HCO3- [cytosol] + 3-dehydro-Lithocholate [extracellular] -> HCO3- [extracellular] + 3-dehydro-Lithocholate [cytosol] | several | - | SLCO1B3 or SLCO1B1 or SLC51A or SLC51B | 25210150, 26579438 Closed in the default model.
3-dehydro-lithocholic acid transport via sodium cotransport | 2 Na+ [extracellular] + 3-dehydro-Lithocholate [extracellular] -> 2 Na+ [cytosol] + 3-dehydro-Lithocholate [cytosol] | several | - | SLC10A1 or SLC10A2 | 25210150, 26579438 Closed in the default model.
7-Dehydrochenodeoxycholic acid ABC bile acid transporter | ATP [cytosol] + H2O [cytosol] + 7-Dehydrochenodeoxycholic acid; 7oxo-3alpha-hydroxy-5beta-cholan-24-oic acid [cytosol] -> ADP [cytosol] + H+ [cytosol] + Pi [cytosol] + 7-Dehydrochenodeoxycholic acid; 7oxo-3alpha-hydroxy-5beta-cholan-24-oic acid [extracellular] | several | - | ABCC2 or ABCB11 or ABCC3 or ABCC4 | 25210150, 26579438, 23506869 Closed in the default model.
7-Dehydrochenodeoxycholic acid transport via bicarbonate countertransport | HCO3- [cytosol] + 7-Dehydrochenodeoxycholic acid; 7oxo-3alpha-hydroxy-5beta-cholan-24-oic acid [extracellular] -> HCO3- [extracellular] + 7-Dehydrochenodeoxycholic acid; 7oxo-3alpha-hydroxy-5beta-cholan-24-oic acid [cytosol] | several | - | SLCO1B3 or SLCO1B1 or SLC51A or SLC51B | 25210150, 26579438 Closed in the default model.
7-Dehydrochenodeoxycholic acid transport via sodium cotransport | 2 Na+ [extracellular] + 7-Dehydrochenodeoxycholic acid; 7oxo-3alpha-hydroxy-5beta-cholan-24-oic acid [extracellular] -> 2 Na+ [cytosol] + 7-Dehydrochenodeoxycholic acid; 7oxo-3alpha-hydroxy-5beta-cholan-24-oic acid [cytosol] | several | - | SLC10A1 or SLC10A2 | 25210150, 26579438 Closed in the default model.
7-Dehydrocholic acid ABC bile acid transporter | ATP [cytosol] + H2O [cytosol] + 7-Dehydrocholic acid; 7-Oxodeoxycholic acid; 7oxo-3alpha,12alpha-Dihydroxy-5beta-cholan-24-oic acid [cytosol] -> ADP [cytosol] + H+ [cytosol] + Pi [cytosol] + 7-Dehydrocholic acid; 7-Oxodeoxycholic acid; 7oxo-3alpha,12alpha-Dihydroxy-5beta-cholan-24-oic acid [extracellular] | several | - | ABCC2 or ABCB11 or ABCC3 or ABCC4 | 25210150, 26579438, 23506869 Closed in the default model.
7-Dehydrocholic acid transport via bicarbonate countertransport | HCO3- [cytosol] + 7-Dehydrocholic acid; 7-Oxodeoxycholic acid; 7oxo-3alpha,12alpha-Dihydroxy-5beta-cholan-24-oic acid [extracellular] -> HCO3- [extracellular] + 7-Dehydrocholic acid; 7-Oxodeoxycholic acid; 7oxo-3alpha,12alpha-Dihydroxy-5beta-cholan-24-oic acid [cytosol] | several | - | SLCO1B3 or SLCO1B1 or SLC51A or SLC51B | 25210150, 26579438 Closed in the default model.
7-Dehydrocholic acid transport via sodium cotransport | 2 Na+ [extracellular] + 7-Dehydrocholic acid; 7-Oxodeoxycholic acid; 7oxo-3alpha,12alpha-Dihydroxy-5beta-cholan-24-oic acid [extracellular] -> 2 Na+ [cytosol] + 7-Dehydrocholic acid; 7-Oxodeoxycholic acid; 7oxo-3alpha,12alpha-Dihydroxy-5beta-cholan-24-oic acid [cytosol] | several | - | SLC10A1 or SLC10A2 | 25210150, 26579438 Closed in the default model.
Cholic acid 3-sulfate ABC bile acid transporter | ATP [cytosol] + H2O [cytosol] + Cholic acid 3-sulfate [cytosol] -> ADP [cytosol] + H+ [cytosol] + Pi [cytosol] + Cholic acid 3-sulfate [extracellular] | several | - | ABCC2 or ABCC3 or ABCG2 or ABCC4 | 19131563, 25210150 Closed in the default model.
Cholic acid 3-sulfate transport via bicarbonate countertransport | HCO3- [cytosol] + Cholic acid 3-sulfate [extracellular] -> HCO3- [extracellular] + Cholic acid 3-sulfate [cytosol] | several | - | SLCO1B3 or SLCO1B1 | 19131563 Closed in the default model.
Coprostanol ABC bile acid transporter | ATP [cytosol] + H2O [cytosol] + Coprostanol [cytosol] -> ADP [cytosol] + H+ [cytosol] + Pi [cytosol] + Coprostanol [extracellular] | several | - | ABCC2 or ABCB11 or ABCC3 or ABCC4 | 25210150, 26579438, 23506869 Closed in the default model.
Coprostanol transport via bicarbonate countertransport | HCO3- [cytosol] + Coprostanol [extracellular] -> HCO3- [extracellular] + Coprostanol [cytosol] | several | - | SLCO1B3 or SLCO1B1 or SLC51A or SLC51B | 25210150, 26579438 Closed in the default model.
Coprostanol transport via sodium cotransport | 2 Na+ [extracellular] + Coprostanol [extracellular] -> 2 Na+ [cytosol] + Coprostanol [cytosol] | several | - | SLC10A1 or SLC10A2 | 25210150, 26579438 Closed in the default model.
Deoxycholic acid 3-sulfate ABC bile acid transporter | ATP [cytosol] + H2O [cytosol] + Deoxycholic acid 3-sulfate [cytosol] -> ADP [cytosol] + H+ [cytosol] + Pi [cytosol] + Deoxycholic acid 3-sulfate [extracellular] | several | - | ABCC2 or ABCC3 or ABCG2 or ABCC4 | 19131563, 25210150 Closed in the default model.
Deoxycholic acid 3-sulfate transport via bicarbonate countertransport | HCO3- [cytosol] + Deoxycholic acid 3-sulfate [extracellular] -> HCO3- [extracellular] + Deoxycholic acid 3-sulfate [cytosol] | several | - | SLCO1B3 or SLCO1B1 | 19131563 Closed in the default model.
Glycocholic acid 3-sulfate ABC bile acid transporter | ATP [cytosol] + H2O [cytosol] + Glycocholic acid 3-sulfate [cytosol] -> ADP [cytosol] + H+ [cytosol] + Pi [cytosol] + Glycocholic acid 3-sulfate [extracellular] | several | - | ABCC2 or ABCC3 or ABCG2 or ABCC4 | 19131563, 25210150 Closed in the default model.
Glycocholic acid 3-sulfate transport via bicarbonate countertransport | HCO3- [cytosol] + Glycocholic acid 3-sulfate [extracellular] -> HCO3- [extracellular] + Glycocholic acid 3-sulfate [cytosol] | several | - | SLCO1B3 or SLCO1B1 | 19131563 Closed in the default model.
Glycochenodeoxycholic acid 3-sulfate ABC bile acid transporter | ATP [cytosol] + H2O [cytosol] + Glycochenodeoxycholic acid 3-sulfate [cytosol] -> ADP [cytosol] + H+ [cytosol] + Pi [cytosol] + Glycochenodeoxycholic acid 3-sulfate [extracellular] | several | - | ABCC2 or ABCC3 or ABCG2 or ABCC4 | 19131563, 25210150 Closed in the default model.
Glycochenodeoxycholic acid 3-sulfate via bicarbonate countertransport | HCO3- [cytosol] + Glycochenodeoxycholic acid 3-sulfate [extracellular] -> HCO3- [extracellular] + Glycochenodeoxycholic acid 3-sulfate [cytosol] | several | - | SLCO1B3 or SLCO1B1 | 19131563 Closed in the default model.
Glycodeoxycholic acid 3-sulfate ABC bile acid transporter | ATP [cytosol] + H2O [cytosol] + Glycodeoxycholic acid 3-sulfate [cytosol] -> ADP [cytosol] + H+ [cytosol] + Pi [cytosol] + Glycodeoxycholic acid 3-sulfate [extracellular] | several | - | ABCC2 or ABCC3 or ABCG2 or ABCC4 | 19131563, 25210150 Closed in the default model.
Glycodeoxycholic acid 3-sulfate via bicarbonate countertransport | HCO3- [cytosol] + Glycodeoxycholic acid 3-sulfate [extracellular] -> HCO3- [extracellular] + Glycodeoxycholic acid 3-sulfate [cytosol] | several | - | SLCO1B3 or SLCO1B1 | 19131563 Closed in the default model.
Glycoursodeoxycholic acid 3-sulfate ABC bile acid transporter | ATP [cytosol] + H2O [cytosol] + Glycoursodeoxycholic acid 3-sulfate [cytosol] -> ADP [cytosol] + H+ [cytosol] + Pi [cytosol] + Glycoursodeoxycholic acid 3-sulfate [extracellular] | several | - | ABCC2 or ABCC3 or ABCG2 or ABCC4 | 19131563, 25210150 Closed in the default model.
Glycoursodeoxycholic acid 3-sulfate via bicarbonate countertransport | HCO3- [cytosol] + Glycoursodeoxycholic acid 3-sulfate [extracellular] -> HCO3- [extracellular] + Glycoursodeoxycholic acid 3-sulfate [cytosol] | several | - | SLCO1B3 or SLCO1B1 | 19131563 Closed in the default model.
hyocholic acid ABC bile acid transporter | ATP [cytosol] + H2O [cytosol] + Hyocholic acid; gamma-Muricholate [cytosol] -> ADP [cytosol] + H+ [cytosol] + Pi [cytosol] + Hyocholic acid; gamma-Muricholate [extracellular] | several | - | ABCC2 or ABCB11 or ABCC3 | 25210150, 26579438 Closed in the default model.
hyocholic acid transport via bicarbonate countertransport | HCO3- [cytosol] + Hyocholic acid; gamma-Muricholate [extracellular] -> HCO3- [extracellular] + Hyocholic acid; gamma-Muricholate [cytosol] | several | - | SLCO1B3 or SLCO1B1 or SLC51A or SLC51B | 25210150, 26579438 Closed in the default model.
Bile salt transport (hyocholic acid) | Hyocholic acid; gamma-Muricholate [cytosol] -> Hyocholic acid; gamma-Muricholate [endoplasmic reticulum] | several | - | - | 15975683 Closed in the default model.
hyocholic acid transport via sodium cotransport | 2 Na+ [extracellular] + Hyocholic acid; gamma-Muricholate [extracellular] -> 2 Na+ [cytosol] + Hyocholic acid; gamma-Muricholate [cytosol] | several | - | SLC10A1 or SLC10A2 | 25210150, 26579438 Closed in the default model.
Isochenodeoxycholic acid ABC bile acid transporter | ATP [cytosol] + H2O [cytosol] + Isochenodeoxycholic acid; 3beta,7alpha-Dihydroxy-5beta-cholanic acid [cytosol] -> ADP [cytosol] + H+ [cytosol] + Pi [cytosol] + Isochenodeoxycholic acid; 3beta,7alpha-Dihydroxy-5beta-cholanic acid [extracellular] | several | - | ABCC2 or ABCB11 or ABCC3 or ABCC4 | 25210150, 26579438, 23506869 Closed in the default model.
Isochenodeoxycholic acid transport via bicarbonate countertransport | HCO3- [cytosol] + Isochenodeoxycholic acid; 3beta,7alpha-Dihydroxy-5beta-cholanic acid [extracellular] -> HCO3- [extracellular] + Isochenodeoxycholic acid; 3beta,7alpha-Dihydroxy-5beta-cholanic acid [cytosol] | several | - | SLCO1B3 or SLCO1B1 or SLC51A or SLC51B | 25210150, 26579438 Closed in the default model.
Isochenodeoxycholic acid transport via sodium cotransport | 2 Na+ [extracellular] + Isochenodeoxycholic acid; 3beta,7alpha-Dihydroxy-5beta-cholanic acid [extracellular] -> 2 Na+ [cytosol] + Isochenodeoxycholic acid; 3beta,7alpha-Dihydroxy-5beta-cholanic acid [cytosol] | several | - | SLC10A1 or SLC10A2 | 25210150, 26579438 Closed in the default model.
Isocholic acid ABC bile acid transporter | ATP [cytosol] + H2O [cytosol] + Isochenodeoxycholic acid; 3beta,7alpha,12alpha-Trihydroxy-5beta-cholanic acid [cytosol] -> ADP [cytosol] + H+ [cytosol] + Pi [cytosol] + Isochenodeoxycholic acid; 3beta,7alpha,12alpha-Trihydroxy-5beta-cholanic acid [extracellular] | several | - | ABCC2 or ABCB11 or ABCC3 or ABCC4 | 25210150, 26579438, 23506869 Closed in the default model.
Isocholic acid transport via bicarbonate countertransport | HCO3- [cytosol] + Isochenodeoxycholic acid; 3beta,7alpha,12alpha-Trihydroxy-5beta-cholanic acid [extracellular] -> HCO3- [extracellular] + Isochenodeoxycholic acid; 3beta,7alpha,12alpha-Trihydroxy-5beta-cholanic acid [cytosol] | several | - | SLCO1B3 or SLCO1B1 or SLC51A or SLC51B | 25210150, 26579438 Closed in the default model.
Isocholic acid transport via sodium cotransport | 2 Na+ [extracellular] + Isochenodeoxycholic acid; 3beta,7alpha,12alpha-Trihydroxy-5beta-cholanic acid [extracellular] -> 2 Na+ [cytosol] + Isochenodeoxycholic acid; 3beta,7alpha,12alpha-Trihydroxy-5beta-cholanic acid [cytosol] | several | - | SLC10A1 or SLC10A2 | 25210150, 26579438 Closed in the default model.
Lithocholic acid 3-sulfate ABC bile acid transporter | ATP [cytosol] + H2O [cytosol] + Lithocholic acid 3-sulfate [cytosol] -> ADP [cytosol] + H+ [cytosol] + Pi [cytosol] + Lithocholic acid 3-sulfate [extracellular] | several | - | ABCC2 or ABCC3 or ABCG2 or ABCC4 | 19131563, 25210150 Closed in the default model.
Lithocholic acid 3-sulfate transport via bicarbonate countertransport | HCO3- [cytosol] + Lithocholic acid 3-sulfate [extracellular] -> HCO3- [extracellular] + Lithocholic acid 3-sulfate [cytosol] | several | - | SLCO1B3 or SLCO1B1 | 19131563 Closed in the default model.
Taurocholic acid 3-sulfate ABC bile acid transporter | ATP [cytosol] + H2O [cytosol] + Taurocholic acid 3-sulfate [cytosol] -> ADP [cytosol] + H+ [cytosol] + Pi [cytosol] + Taurocholic acid 3-sulfate [extracellular] | several | - | ABCC2 or ABCC3 or ABCG2 or ABCC4 | 19131563, 25210150 Closed in the default model.
Taurocholic acid 3-sulfate transport via bicarbonate countertransport | HCO3- [cytosol] + Taurocholic acid 3-sulfate [extracellular] -> HCO3- [extracellular] + Taurocholic acid 3-sulfate [cytosol] | several | - | SLCO1B3 or SLCO1B1 | 19131563 Closed in the default model.
Taurochenodeoxycholic acid 3-sulfate ABC bile acid transporter | ATP [cytosol] + H2O [cytosol] + Taurochenodeoxycholic acid 3-sulfate [cytosol] -> ADP [cytosol] + H+ [cytosol] + Pi [cytosol] + Taurochenodeoxycholic acid 3-sulfate [extracellular] | several | - | ABCC2 or ABCC3 or ABCG2 or ABCC4 | 19131563, 25210150 Closed in the default model.
Taurochenodeoxycholic acid 3-sulfate transport via bicarbonate countertransport | HCO3- [cytosol] + Taurochenodeoxycholic acid 3-sulfate [extracellular] -> HCO3- [extracellular] + Taurochenodeoxycholic acid 3-sulfate [cytosol] | several | - | SLCO1B3 or SLCO1B1 | 19131563 Closed in the default model.
Taurodeoxycholic acid 3-sulfate ABC bile acid transporter | ATP [cytosol] + H2O [cytosol] + Taurodeoxycholic acid 3-sulfate [cytosol] -> ADP [cytosol] + H+ [cytosol] + Pi [cytosol] + Taurodeoxycholic acid 3-sulfate [extracellular] | several | - | ABCC2 or ABCC3 or ABCG2 or ABCC4 | 19131563, 25210150 Closed in the default model.
Taurodeoxycholic acid 3-sulfate transport via bicarbonate countertransport | HCO3- [cytosol] + Taurodeoxycholic acid 3-sulfate [extracellular] -> HCO3- [extracellular] + Taurodeoxycholic acid 3-sulfate [cytosol] | several | - | SLCO1B3 or SLCO1B1 | 19131563 Closed in the default model.
taurohyocholic acid ABC bile acid transporter | ATP [cytosol] + H2O [cytosol] + Taurohyocholic acid; N-(3alpha,6alpha,7alpha-Trihydroxy-5beta-cholan-24-oyl)taurine [cytosol] -> ADP [cytosol] + H+ [cytosol] + Pi [cytosol] + Taurohyocholic acid; N-(3alpha,6alpha,7alpha-Trihydroxy-5beta-cholan-24-oyl)taurine [extracellular] | several | - | ABCC2 or ABCB11 or ABCC3 | 25210150, 26579438 Closed in the default model.
taurohyocholic acid transport via bicarbonate countertransport | HCO3- [cytosol] + Taurohyocholic acid; N-(3alpha,6alpha,7alpha-Trihydroxy-5beta-cholan-24-oyl)taurine [extracellular] -> HCO3- [extracellular] + Taurohyocholic acid; N-(3alpha,6alpha,7alpha-Trihydroxy-5beta-cholan-24-oyl)taurine [cytosol] | several | - | SLCO1B3 or SLCO1B1 or SLC51A or SLC51B | 25210150, 26579438 Closed in the default model.
taurohyocholic acid transport via sodium cotransport | 2 Na+ [extracellular] + Taurohyocholic acid; N-(3alpha,6alpha,7alpha-Trihydroxy-5beta-cholan-24-oyl)taurine [extracellular] -> 2 Na+ [cytosol] + Taurohyocholic acid; N-(3alpha,6alpha,7alpha-Trihydroxy-5beta-cholan-24-oyl)taurine [cytosol] | several | - | SLC10A1 or SLC10A2 | 25210150, 26579438 Closed in the default model.
Tauroursodeoxycholic acid 3-sulfate ABC bile acid transporter | ATP [cytosol] + H2O [cytosol] + Tauroursodeoxycholic acid 3-sulfate [cytosol] -> ADP [cytosol] + H+ [cytosol] + Pi [cytosol] + Tauroursodeoxycholic acid 3-sulfate [extracellular] | several | - | ABCC2 or ABCC3 or ABCG2 or ABCC4 | 19131563, 25210150 Closed in the default model.
Tauroursodeoxycholic acid 3-sulfate transport via bicarbonate countertransport | HCO3- [cytosol] + Tauroursodeoxycholic acid 3-sulfate [extracellular] -> HCO3- [extracellular] + Tauroursodeoxycholic acid 3-sulfate [cytosol] | several | - | SLCO1B3 or SLCO1B1 | 19131563 Closed in the default model.
Ursocholic acid ABC bile acid transporter | ATP [cytosol] + H2O [cytosol] + Ursocholic acid; 3alpha,7beta,12alpha-Trihydroxy-5beta-cholan-24-oic acid; 3alpha,7beta,12alpha-Trihydroxy-5beta-cholanic acid; 7beta-Hydroxyisocholic acid; 7-Epicholic acid [cytosol] -> ADP [cytosol] + H+ [cytosol] + Pi [cytosol] + Ursocholic acid; 3alpha,7beta,12alpha-Trihydroxy-5beta-cholan-24-oic acid; 3alpha,7beta,12alpha-Trihydroxy-5beta-cholanic acid; 7beta-Hydroxyisocholic acid; 7-Epicholic acid [extracellular] | several | - | ABCC2 or ABCB11 or ABCC3 or ABCC4 | 25210150, 26579438, 23506869 Closed in the default model.
Ursocholic acid transport via bicarbonate countertransport | HCO3- [cytosol] + Ursocholic acid; 3alpha,7beta,12alpha-Trihydroxy-5beta-cholan-24-oic acid; 3alpha,7beta,12alpha-Trihydroxy-5beta-cholanic acid; 7beta-Hydroxyisocholic acid; 7-Epicholic acid [extracellular] -> HCO3- [extracellular] + Ursocholic acid; 3alpha,7beta,12alpha-Trihydroxy-5beta-cholan-24-oic acid; 3alpha,7beta,12alpha-Trihydroxy-5beta-cholanic acid; 7beta-Hydroxyisocholic acid; 7-Epicholic acid [cytosol] | several | - | SLCO1B3 or SLCO1B1 or SLC51A or SLC51B | 25210150, 26579438 Closed in the default model.
Ursocholic acid transport via sodium cotransport | 2 Na+ [extracellular] + Ursocholic acid; 3alpha,7beta,12alpha-Trihydroxy-5beta-cholan-24-oic acid; 3alpha,7beta,12alpha-Trihydroxy-5beta-cholanic acid; 7beta-Hydroxyisocholic acid; 7-Epicholic acid [extracellular] -> 2 Na+ [cytosol] + Ursocholic acid; 3alpha,7beta,12alpha-Trihydroxy-5beta-cholan-24-oic acid; 3alpha,7beta,12alpha-Trihydroxy-5beta-cholanic acid; 7beta-Hydroxyisocholic acid; 7-Epicholic acid [cytosol] | several | - | SLC10A1 or SLC10A2 | 25210150, 26579438 Closed in the default model.
MAR10082 | ATP [cytosol] + H2O [cytosol] + omega-muricholic acid [cytosol] -> ADP [cytosol] + H+ [cytosol] + Pi [cytosol] + omega-muricholic acid [extracellular] | several | - | ABCB11 or ABCC3 | 17404808, 19498215 Closed in the default model.
MAR10118 | 2 Na+ [extracellular] + omega-muricholic acid [extracellular] -> 2 Na+ [cytosol] + omega-muricholic acid [cytosol] | several | - | SLC10A1 | 17404808, 19498215 Closed in the default model.
MAR10103 | ATP [cytosol] + H2O [cytosol] + hyocholic acid [cytosol] -> ADP [cytosol] + H+ [cytosol] + Pi [cytosol] + hyocholic acid [extracellular] | several | - | ABCB11 or ABCC3 | 17404808, 19498215 Closed in the default model.
MAR10119 | 2 Na+ [extracellular] + hyocholic acid [extracellular] -> 2 Na+ [cytosol] + hyocholic acid [cytosol] | several | - | SLC10A1 | 17404808, 19498215 Closed in the default model.
MAR10110 | ATP [cytosol] + H2O [cytosol] + dehydrocholic acid [cytosol] -> ADP [cytosol] + H+ [cytosol] + Pi [cytosol] + dehydrocholic acid [extracellular] | several | - | ABCB11 or ABCC3 | 17404808, 19498215 Closed in the default model.
MAR10120 | 2 Na+ [extracellular] + dehydrocholic acid [extracellular] -> 2 Na+ [cytosol] + dehydrocholic acid [cytosol] | several | - | SLC10A1 | 17404808, 19498215 Closed in the default model.
MAR10125 | ATP [cytosol] + H2O [cytosol] + tauro-hyodeoxycholic acid [cytosol] -> ADP [cytosol] + H+ [cytosol] + Pi [cytosol] + tauro-hyodeoxycholic acid [extracellular] | several | - | ABCB11 or ABCC3 | 17404808, 19498215 Closed in the default model.
MAR10127 | 2 Na+ [extracellular] + tauro-hyodeoxycholic acid [extracellular] -> 2 Na+ [cytosol] + tauro-hyodeoxycholic acid [cytosol] | several | - | SLC10A1 | 17404808, 19498215 Closed in the default model.
Boundary reactions, extracellular, both ways: lathosterol.

Subsystem: Transport reactions